Alanine and Aspartate Metabolism in an organism or community that the file does not name
Subsystem of SRR9206312.asm1 (Gibbons-Lab/2021_microbiome_course_data), a genome-scale metabolic model of an organism or community that the file does not name. It holds 9 reactions and 15 genes.
The model file names no subsystems; reactions are grouped by the subsystem or pathway that their identifiers have in BiGG, VMH, KEGG or MetaCyc, so a group may be only a fragment of its pathway.

1. Alanine racemase (ALAR), EC 5.1.1.1
   L-Alanine <-> D-Alanine  (cytosol)
   Genes: k141_11_9 or k141_125_40

2. L-alanine transaminase (ALATA_L), EC 2.6.1.2
   2-Oxoglutarate + L-Alanine <-> L-Glutamate + Pyruvate  (cytosol)
   Genes: k141_144_32 or k141_46_122 or k141_92_42

3. Aspartate transaminase (ASPTA), EC 2.6.1.1
   2-Oxoglutarate + L-Aspartate <-> L-Glutamate + Oxaloacetate  (cytosol)
   Genes: k141_127_73 or k141_144_32 or k141_46_122 or k141_50_11 or k141_83_4 or k141_92_42

4. L-asparaginase (ASNNpp), EC 3.5.1.1, 3.5.1.38, 3.5.5.4
   L-Asparagine + H2O -> L-Aspartate + Ammonium  (periplasm)
   Genes: k141_19_41 or k141_33_6

5. L-asparaginase (ASNN), EC 3.5.1.1, 3.5.1.38, 3.5.5.4
   L-Asparagine + H2O -> L-Aspartate + Ammonium  (cytosol)
   Genes: k141_19_41 or k141_33_6 or k141_53_36

6. Asparagine synthase (glutamine-hydrolysing) (ASNS1), EC 6.3.5.4
   L-Aspartate + ATP + L-Glutamine + H2O -> AMP + L-Asparagine + L-Glutamate + H+ + Diphosphate  (cytosol)
   Genes: k141_38_16 or k141_53_36

7. Asparagine synthetase (ASNS2), EC 6.3.1.1, 6.3.5.4
   L-Aspartate + ATP + Ammonium -> AMP + L-Asparagine + H+ + Diphosphate  (cytosol)
   Genes: k141_121_89 or k141_33_6 or k141_38_16

8. L-aspartate oxidase (ASPO1), EC 1.4.3.16, 1.4.3.2
   L-Aspartate + H2O + O2 -> Hydrogen peroxide + Ammonium + Oxaloacetate  (cytosol)
   Genes: k141_62_70

9. L-aspartase (ASPT), EC 4.3.1.1
   L-Aspartate -> Fumarate + Ammonium  (cytosol)
   Genes: k141_33_8